De Novo Triacylglycerol Biosynthesis TG(18:1(9Z)/24:0/22:5(7Z,10Z,13Z,16Z,19Z)) (SMP0022244, PW023119)

Organism: Homo sapiens
Category: Metabolic

Description:
A triglyceride (TG, triacylglycerol, TAG, or triacylglyceride) is an ester derived from glycerol and three fatty acids. Triglycerides are the main constituents of body fat in humans and other animals, as well as vegetable fat. They are also present in the blood to enable the bidirectional transference of adipose fat and blood glucose from the liver, and are a major component of human skin oils. (Wikipedia) De novo biosynthesis of triglycerides is also known as the phosphatidic acid pathway, and it is mainly associated with the liver and adipose tissue. All membrane-localized enzymes are coloured dark green in the image. First, dihydroxyacetone phosphate (or glycerone phosphate) from glycolysis is used by the cytosolic enzyme glycerol-3-phosphate dehydrogenase [NAD(+)] to synthesize sn-glycerol 3-phosphate. Second, the mitochondrial outer membrane enzyme glycerol-3-phosphate acyltransferase esterifies an acyl-group to the sn-1 position of sn-glycerol 3-phosphate to form 1-acyl-sn-glycerol 3-phosphate (lysophosphatidic acid or LPA). The next three steps are localized to the endoplasmic reticulum membrane. The enzyme 1-acyl-sn-glycerol-3-phosphate acyltransferase converts LPA into phosphatidic acid (1,2-diacyl-sn-glycerol 3-phosphate) by esterifying an acyl-group to the sn-2 position of the glycerol backbone. Next, magnesium-dependent phosphatidate phosphatase catalyzes the conversion of phosphatidic acid into diacylglycerol. Last, the enzyme diacylglycerol O-acyltransferase synthesizes triacylglycerol from diacylglycerol and a fatty acyl-CoA.

Reactions and transport:
1. NADH + Dihydroxyacetone phosphate + Hydrogen Ion => NAD + Glycerol 3-phosphate; enzyme: Glycerol-3-phosphate dehydrogenase [NAD(+)], cytoplasmic (GPD1)
2. Oleoyl-CoA + Glycerol 3-phosphate => Coenzyme A + LPA(18:1(9Z)/0:0); enzyme: Glycerol-3-phosphate acyltransferase 1, mitochondrial (GPAM)
3. Tetracosanoyl-CoA + LPA(18:1(9Z)/0:0) => Coenzyme A + PA(18:1(9Z)/24:0); enzyme: 1-acyl-sn-glycerol-3-phosphate acyltransferase alpha (AGPAT1)
4. PA(18:1(9Z)/24:0) + Water => DG(18:1(9Z)/24:0/0:0) + Phosphate; enzyme: Phosphatidate phosphatase LPIN1 (LPIN1)
5. DG(18:1(9Z)/24:0/0:0) + Clupanodonoyl-CoA => Coenzyme A + TG(18:1(9Z)/24:0/22:5(7Z,10Z,13Z,16Z,19Z)); enzyme: Diacylglycerol O-acyltransferase 1 (DGAT1)

Linked pathways:
Glycolysis via Dihydroxyacetone phosphate

Proteins:
Glycerol-3-phosphate acyltransferase 1, mitochondrial (GPAM, Q9HCL2); Glycerol-3-phosphate dehydrogenase [NAD(+)], cytoplasmic (GPD1, P21695); 1-acyl-sn-glycerol-3-phosphate acyltransferase alpha (AGPAT1, Q99943); Diacylglycerol O-acyltransferase 1 (DGAT1, O75907); Phosphatidate phosphatase LPIN1 (LPIN1, Q14693)

Metabolites:
Clupanodonoyl-CoA; Coenzyme A; DG(18:1(9Z)/24:0/0:0); Dihydroxyacetone phosphate; Glycerol 3-phosphate; Hydrogen Ion; LPA(18:1(9Z)/0:0); NAD; NADH; Oleoyl-CoA; PA(18:1(9Z)/24:0); Phosphate; TG(18:1(9Z)/24:0/22:5(7Z,10Z,13Z,16Z,19Z)); Tetracosanoyl-CoA; Water

References:
PMID 18238778, PMID 21873652, PMID 16214399, PMID 8944226, PMID 24549054, PMID 7772607, PMID 14702039, PMID 17974005